Path2Models BMID000000141937: Starch and sucrose metabolism
Organism: Campylobacter curvus (strain 525.92)
5 reactions and 9 genes.
The model assigns no subsystems; reactions are grouped by the KEGG pathway of their KEGG reaction, so a group may be only a fragment of its pathway. Arrows are two-way because the pipeline did not curate directions.

1. alpha-D-Glucose 6-phosphate ketol-isomerase, EC 5.3.1.9
   beta-D-fructofuranose 6-phosphate(2-) <-> alpha-D-glucose 6-phosphate(2-)  (intracellular)
   Genes: CCV52592_2200 or MetaCyc_GJ9P_1545_MONOMER

2. alpha-D-Glucose 1-phosphate 1,6-phosphomutase, EC 5.4.2.10, 5.4.2.2, 5.4.2.5, 5.4.2.6, 5.4.2.8
   alpha-D-glucose 6-phosphate(2-) <-> alpha-D-glucose 1-phosphate(2-)  (intracellular)
   Genes: CCV52592_0306 or MetaCyc_GJ9P_1279_MONOMER

3. UTP:alpha-D-glucose-1-phosphate uridylyltransferase, EC 2.7.7.9
   H(+) + diphosphate(3-) + UDP-D-glucose(2-) <-> H(+) + UTP (3-) + alpha-D-glucose 1-phosphate(2-)  (intracellular)
   Genes: CCV52592_2201 or MetaCyc_GJ9P_1546_MONOMER

4. UDP-glucose:NAD+ 6-oxidoreductase, EC 1.1.1.22
   H2O + UDP-D-glucose(2-) + 2 NAD(+) <-> 3 H(+) + 2 NADH(2-) + UDP-alpha-D-glucuronate(3-)  (intracellular)
   Genes: CCV52592_1223 or MetaCyc_GJ9P_432_MONOMER

5. UDP-glucuronate 4-epimerase, EC 5.1.3.6
   UDP-alpha-D-galacturonate <-> UDP-alpha-D-glucuronate(3-)  (intracellular)
   Genes: CCV52592_1226